Cardiolipin Biosynthesis CL(a-13:0/a-13:0/i-16:0/i-12:0) (SMP0043829, PW044733)

Organism: Homo sapiens
Category: Disease

Description
Cardiolipin (CL) is an important component of the inner mitochondrial membrane where it constitutes about 20% of the total lipid composition. It is essential for the optimal function of numerous enzymes that are involved in mitochondrial energy metabolism. (Wikipedia) Cardiolipin biosynthesis occurs mainly in the mitochondria, but there also exists an alternative synthesis route for CDP-diacylglycerol that takes place in the endoplasmic reticulum. This second route may supplement this pathway. All membrane-localized enzymes are coloured dark green in the image. First, dihydroxyacetone phosphate (or glycerone phosphate) from glycolysis is used by the cytosolic enzyme glycerol-3-phosphate dehydrogenase [NAD(+)] to synthesize sn-glycerol 3-phosphate. Second, the mitochondrial outer membrane enzyme glycerol-3-phosphate acyltransferase esterifies an acyl-group to the sn-1 position of sn-glycerol 3-phosphate to form 1-acyl-sn-glycerol 3-phosphate (lysophosphatidic acid or LPA). Third, the enzyme 1-acyl-sn-glycerol-3-phosphate acyltransferase converts LPA into phosphatidic acid (PA or 1,2-diacyl-sn-glycerol 3-phosphate) by esterifying an acyl-group to the sn-2 position of the glycerol backbone. PA is then transferred to the inner mitochondrial membrane to continue cardiolipin synthesis. Fourth, magnesium-dependent phosphatidate cytidylyltransferase catalyzes the conversion of PA into CDP-diacylglycerol. Fifth, CDP-diacylglycerol--glycerol-3-phosphate 3-phosphatidyltransferase synthesizes phosphatidylglycerophosphate (PGP). Sixth, phosphatidylglycerophosphatase and protein-tyrosine phosphatase dephosphorylates PGP to form phosphatidylglycerol (PG). Last, cardiolipin synthase catalyzes the synthesis of cardiolipin by transferring a phosphatidyl group from a second CDP-diacylglycerol to PG. It requires a divalent metal cation cofactor. Newly synthesized cardiolipins undergo remodeling, a process carried out by the enzyme tafazzin. A mutated tafazzin gene disrupts this post-synthetic remodeling and causes Barth syndrome (BTHS), an X-linked human disease (PMID: 16973164). BTHS patients seem to lack acyl specificity and consequently, many potential cardiolipin species can exist (PMID: 16226238).

Reactions
1. NADH + Dihydroxyacetone phosphate + Hydrogen Ion => NAD + Glycerol 3-phosphate; enzyme: Glycerol-3-phosphate dehydrogenase [NAD(+)], cytoplasmic (GPD1)
2. Anteisotridecanoyl-CoA + Glycerol 3-phosphate => Coenzyme A + LPA(a-13:0/0:0); enzyme: Glycerol-3-phosphate acyltransferase 1, mitochondrial (GPAM)
3. Anteisotridecanoyl-CoA + LPA(a-13:0/0:0) => Coenzyme A + PA(a-13:0/a-13:0); enzyme: 1-acyl-sn-glycerol-3-phosphate acyltransferase epsilon (AGPAT5)
4. Cytidine triphosphate + PA(a-13:0/a-13:0) => CDP-DG(a-13:0/a-13:0) + Pyrophosphate; enzyme: Phosphatidate cytidylyltransferase 2 (CDS2); EC 2.7.7.41
5. CDP-DG(a-13:0/a-13:0) + Glycerol 3-phosphate => Cytidine monophosphate + PGP(a-13:0/a-13:0); enzyme: CDP-diacylglycerol--glycerol-3-phosphate 3-phosphatidyltransferase, mitochondrial (PGS1); EC 2.7.8.5
6. Water + PGP(a-13:0/a-13:0) => Phosphate + PG(a-13:0/a-13:0); enzyme: Phosphatidylglycerophosphatase and protein-tyrosine phosphatase 1 (PTPMT1)
7. CDP-DG(i-16:0/i-12:0) + PG(a-13:0/a-13:0) => Cytidine monophosphate + CL(a-13:0/a-13:0/i-16:0/i-12:0); enzyme: Cardiolipin synthase (CRLS1)

Linked pathways
Glycolysis via Dihydroxyacetone phosphate

Proteins
Phosphatidate cytidylyltransferase 2 (CDS2, O95674); Cardiolipin synthase (CRLS1, Q9UJA2); CDP-diacylglycerol--glycerol-3-phosphate 3-phosphatidyltransferase, mitochondrial (PGS1, Q32NB8); Glycerol-3-phosphate acyltransferase 1, mitochondrial (GPAM, Q9HCL2); Glycerol-3-phosphate dehydrogenase [NAD(+)], cytoplasmic (GPD1, P21695); Phosphatidylglycerophosphatase and protein-tyrosine phosphatase 1 (PTPMT1, Q8WUK0); 1-acyl-sn-glycerol-3-phosphate acyltransferase epsilon (AGPAT5, Q9NUQ2)

Metabolites
Anteisotridecanoyl-CoA; CDP-DG(a-13:0/a-13:0); CDP-DG(i-16:0/i-12:0); CL(a-13:0/a-13:0/i-16:0/i-12:0); Coenzyme A; Cytidine monophosphate; Cytidine triphosphate; Dihydroxyacetone phosphate; Glycerol 3-phosphate; Hydrogen Ion; LPA(a-13:0/0:0); NAD; NADH; PA(a-13:0/a-13:0); PG(a-13:0/a-13:0); PGP(a-13:0/a-13:0); Phosphate; Pyrophosphate; Water

References
PMID 16678169, PMID 21173190, PMID 22409430, PMID 18238778, PMID 16460752, PMID 24549054, PMID 7772607, PMID 14702039, PMID 17974005